modelKMX_Insulin (edkerk/pcSecYeastSpecies): Reactions with no subsystem (part 34 of 115)
Organism: an organism or community that the file does not name
17127 reactions and 738 genes.

6374. KLMA_50278_Survaliancecplx formation of misfoled protein_Yos9p_Hrd3p_Hrd1p_Usa1p_Der1p (KLMA_50278_ERADL_sec_Cue1p_Ubc6p_Ubc7p_Yos9p_Hrd1p_Hrd3p_Der1p_Usa1p_complex)
   KLMA_50278_misf_G4 -> KLMA_50278_misf_G5  (endoplasmic reticulum)

6375. KLMA 50278 ERAD sec Dsk2p Rad23p Uba1p complex (KLMA_50278_ERAD7C_sec_Dsk2p_Rad23p_Uba1p_complex)
   KLMA 50278 misf G6 -> KLMA 50278 misfolding  (cytoplasm)

6376. KLMA_50278_degradation_misfolding_c
   KLMA 50278 misfolding -> KLMA 50278 subunit  (cytoplasm)

6377. r_KLMA_50278_subunit_degradation
   794 ATP + 794 H2O + KLMA 50278 subunit -> 794 H+ + 794 ADP + 794 phosphate + 35 L-glycine + 53 L-serine + 30 L-glutamate + 14 L-glutamine + 23 L-aspartate + 37 L-alanine + 22 L-asparagine + 25 L-arginine + 34 L-threonine + 13 L-cysteine + 23 L-tryptophan + 17 L-methionine + 50 L-leucine + 41 L-valine + 46 L-isoleucine + 35 L-lysine + 25 L-proline + 6 L-histidine + 46 L-phenylalanine + 37 L-tyrosine  (cytoplasm)

6378. KLMA_50278_cycle_accumulation
   KLMA_50278_misf -> KLMA_50278_misf2  (endoplasmic reticulum)

6379. KLMA_50278 Mature (KLMA_50278_Mature)
   KLMA_50278[Golgi] -> KLMA 50278 mature[Golgi]  (Golgi)

6380. KLMA 50284 M9 ERAD2B (KLMA_50284_ERAD2B)
   KLMA_50284_M9_misf -> KLMA_50284_M9_misf_G1  (endoplasmic reticulum)

6381. KLMA 50284 M9 GPImisfoldII (KLMA_50284_ERAD5B)
   KLMA_50284_M9_misf_G3 -> KLMA_50284_M9_misf_G4  (endoplasmic reticulum)

6382. KLMA 50284 M9 sec Cue1p Ubc6p Ubc7p Hrd1p Hrd3p Der1p complex (KLMA_50284_ERADM_sec_Cue1p_Ubc6p_Ubc7p_Hrd1p_Hrd3p_Der1p_complex)
   KLMA_50284_M9_misf_G4 -> KLMA_50284_M9_misf_G5  (endoplasmic reticulum)

6383. KLMA 50284 M9 ERADM2 sec Cue1p Ubc6p Ubc7p Doa10p complex (KLMA_50284_ERADM2_sec_Cue1p_Ubc6p_Ubc7p_Doa10p_complex)
   KLMA_50284_M9_misf_G4 -> KLMA_50284_M9_misf_G5  (endoplasmic reticulum)

6384. KLMA_50284_degradation_misfolding_c
   KLMA 50284 misfolding -> KLMA 50284 subunit  (cytoplasm)

6385. r_KLMA_50284_subunit_degradation
   384 ATP + 384 H2O + KLMA 50284 subunit -> 384 H+ + 384 ADP + 384 phosphate + 14 L-glycine + 15 L-serine + 15 L-glutamate + 13 L-glutamine + 8 L-aspartate + 22 L-alanine + 8 L-asparagine + 9 L-arginine + 12 L-threonine + 6 L-cysteine + 11 L-tryptophan + 11 L-methionine + 30 L-leucine + 15 L-valine + 13 L-isoleucine + 17 L-lysine + 15 L-proline + 17 L-histidine + 27 L-phenylalanine + 19 L-tyrosine  (cytoplasm)

6386. KLMA 50284 M9 cycle accumulation (KLMA_50284_cycle_accumulation)
   KLMA_50284_M9_misf -> KLMA_50284_M9_misf2  (endoplasmic reticulum)

6387. KLMA 50284 M8 GLNG Golgi N linked glycosylation I sec Och1p complex (KLMA_50284_GLNG_Golgi_N_linked_glycosylation_I_sec_Och1p_complex)
   GDP-alpha-D-mannose[Golgi] + KLMA 50284 M8[Golgi] -> GDP[Golgi] + KLMA 50284 M8 GNG G1[Golgi]  (Golgi)

6388. KLMA 50284 M8 GLNG Golgi N linked glycosylation II sec MPOLI complex (KLMA_50284_GLNG_Golgi_N_linked_glycosylation_II_sec_MPOLI_complex)
   GDP-alpha-D-mannose[Golgi] + KLMA 50284 M8 GNG G1[Golgi] -> GDP[Golgi] + KLMA 50284 M8 GNG G2[Golgi]  (Golgi)

6389. KLMA 50284 M8 GLNG Golgi N linked glycosylation III sec MPoLII complex (KLMA_50284_GLNG_Golgi_N_linked_glycosylation_III_sec_MPoLII_complex)
   7.8 GDP-alpha-D-mannose[Golgi] + KLMA 50284 M8 GNG G2[Golgi] -> 7.8 GDP[Golgi] + KLMA 50284 M8 GNG G3[Golgi]  (Golgi)

6390. KLMA 50284 M8 GLNG Golgi N linked glycosylation II sec Mnn1p Mnn2p Mnn5p complex (KLMA_50284_GLNG_Golgi_N_linked_glycosylation_II_sec_Mnn1p_Mnn2p_Mnn5p_complex)
   GDP-alpha-D-mannose[Golgi] + KLMA 50284 M8 GNG G3[Golgi] -> GDP[Golgi] + KLMA 50284 M8 GNG G4[Golgi]  (Golgi)

6391. KLMA_50284_M8_GNG_G4 Mature (KLMA_50284_Mature)
   KLMA 50284 M8 GNG G4[Golgi] -> KLMA 50284 M8 GNG G4 mature[Golgi]  (Golgi)

6392. KLMA_50284_M8_GNG_G4_mature_GLER3_final demand (KLMA_50284_GLER3_Final_demand)
   KLMA_50284_mature -> KLMA_50284_folding  (endoplasmic reticulum)

6393. KLMA 50290 M9 ERAD2B (KLMA_50290_ERAD2B)
   KLMA_50290_M9_misf -> KLMA_50290_M9_misf_G1  (endoplasmic reticulum)

6394. KLMA 50290 M9 GPImisfoldII (KLMA_50290_ERAD5B)
   KLMA_50290_M9_misf_G3 -> KLMA_50290_M9_misf_G4  (endoplasmic reticulum)

6395. KLMA_50290_M9_Survaliancecplx formation of misfoled protein_Yos9p_Hrd3p_Hrd1p_Usa1p_Der1p (KLMA_50290_ERADL_sec_Cue1p_Ubc6p_Ubc7p_Yos9p_Hrd1p_Hrd3p_Der1p_Usa1p_complex)
   KLMA_50290_M9_misf_G4 -> KLMA_50290_M9_misf_G5  (endoplasmic reticulum)

6396. KLMA_50290_degradation_misfolding_c
   KLMA 50290 misfolding -> KLMA 50290 subunit  (cytoplasm)

6397. r_KLMA_50290_subunit_degradation
   1842 ATP + 1842 H2O + KLMA 50290 subunit -> 1842 H+ + 1842 ADP + 1842 phosphate + 69 L-glycine + 156 L-serine + 91 L-glutamate + 41 L-glutamine + 74 L-aspartate + 77 L-alanine + 75 L-asparagine + 62 L-arginine + 74 L-threonine + 20 L-cysteine + 17 L-tryptophan + 25 L-methionine + 140 L-leucine + 88 L-valine + 103 L-isoleucine + 80 L-lysine + 62 L-proline + 26 L-histidine + 83 L-phenylalanine + 55 L-tyrosine  (cytoplasm)

6398. KLMA 50290 M9 cycle accumulation (KLMA_50290_cycle_accumulation)
   KLMA_50290_M9_misf -> KLMA_50290_M9_misf2  (endoplasmic reticulum)

6399. KLMA 50290 M8 GLNG Golgi N linked glycosylation I sec Och1p complex (KLMA_50290_GLNG_Golgi_N_linked_glycosylation_I_sec_Och1p_complex)
   8 GDP-alpha-D-mannose[Golgi] + KLMA 50290 M8[Golgi] -> 8 GDP[Golgi] + KLMA 50290 M8 GNG G1[Golgi]  (Golgi)

6400. KLMA 50290 M8 GLNG Golgi N linked glycosylation II sec MPOLI complex (KLMA_50290_GLNG_Golgi_N_linked_glycosylation_II_sec_MPOLI_complex)
   8 GDP-alpha-D-mannose[Golgi] + KLMA 50290 M8 GNG G1[Golgi] -> 8 GDP[Golgi] + KLMA 50290 M8 GNG G2[Golgi]  (Golgi)

6401. KLMA 50290 M8 GLNG Golgi N linked glycosylation III sec MPoLII complex (KLMA_50290_GLNG_Golgi_N_linked_glycosylation_III_sec_MPoLII_complex)
   62.4 GDP-alpha-D-mannose[Golgi] + KLMA 50290 M8 GNG G2[Golgi] -> 62.4 GDP[Golgi] + KLMA 50290 M8 GNG G3[Golgi]  (Golgi)

6402. KLMA 50290 M8 GLNG Golgi N linked glycosylation II sec Mnn1p Mnn2p Mnn5p complex (KLMA_50290_GLNG_Golgi_N_linked_glycosylation_II_sec_Mnn1p_Mnn2p_Mnn5p_complex)
   8 GDP-alpha-D-mannose[Golgi] + KLMA 50290 M8 GNG G3[Golgi] -> 8 GDP[Golgi] + KLMA 50290 M8 GNG G4[Golgi]  (Golgi)

6403. KLMA_50290_M8_GNG_G4 Mature (KLMA_50290_Mature)
   KLMA 50290 M8 GNG G4[Golgi] -> KLMA 50290 M8 GNG G4 mature[Golgi]  (Golgi)

6404. KLMA_50295 folding into n (KLMA_50295_folding_n)
   KLMA 50295 peptide -> KLMA 50295 folding  (nucleus)

6405. KLMA_50295 Misfolding (KLMA_50295_misfold_n)
   KLMA 50295 folding -> KLMA 50295 misfolding  (nucleus)

6406. KLMA_50295 Misfolding (KLMA_50295_degradation_misfolding_n)
   KLMA 50295 misfolding -> KLMA 50295 subunit  (nucleus)

6407. KLMA_50297 folding into m (KLMA_50297_folding_m)
   KLMA 50297 peptide -> KLMA 50297 folding  (mitochondrion)

6408. KLMA_50297 Misfolding (KLMA_50297_misfold_m)
   KLMA 50297 folding -> KLMA 50297 misfolding  (mitochondrion)

6409. KLMA_50297 Misfolding (KLMA_50297_degradation_misfolding_m)
   KLMA 50297 misfolding -> KLMA 50297 subunit  (mitochondrion)

6410. KLMA_50301 folding into m (KLMA_50301_folding_m)
   KLMA 50301 peptide -> KLMA 50301 folding  (mitochondrion)

6411. KLMA_50301 Misfolding (KLMA_50301_misfold_m)
   KLMA 50301 folding -> KLMA 50301 misfolding  (mitochondrion)

6412. KLMA_50301 Misfolding (KLMA_50301_degradation_misfolding_m)
   KLMA 50301 misfolding -> KLMA 50301 subunit  (mitochondrion)

6413. KLMA 50327 OG M1 M9 ERAD2B (KLMA_50327_ERAD2B)
   KLMA_50327_OG_M1_M9_misf -> KLMA_50327_OG_M1_M9_misf_G1  (endoplasmic reticulum)

6414. KLMA 50327 OG M1 M9 GPImisfoldII (KLMA_50327_ERAD5B)
   KLMA_50327_OG_M1_M9_misf_G3 -> KLMA_50327_OG_M1_M9_misf_G4  (endoplasmic reticulum)

6415. KLMA_50327_OG_M1_M9_Survaliancecplx formation of misfoled protein_Yos9p_Hrd3p_Hrd1p_Usa1p_Der1p (KLMA_50327_ERADL_sec_Cue1p_Ubc6p_Ubc7p_Yos9p_Hrd1p_Hrd3p_Der1p_Usa1p_complex)
   KLMA_50327_OG_M1_M9_misf_G4 -> KLMA_50327_OG_M1_M9_misf_G5  (endoplasmic reticulum)

6416. KLMA_50327_degradation_misfolding_c
   KLMA 50327 misfolding -> KLMA 50327 subunit  (cytoplasm)

6417. r_KLMA_50327_subunit_degradation
   750 ATP + 750 H2O + KLMA 50327 subunit -> 750 H+ + 750 ADP + 750 phosphate + 43 L-glycine + 45 L-serine + 22 L-glutamate + 15 L-glutamine + 24 L-aspartate + 38 L-alanine + 28 L-asparagine + 14 L-arginine + 29 L-threonine + 14 L-cysteine + 14 L-tryptophan + 13 L-methionine + 64 L-leucine + 49 L-valine + 39 L-isoleucine + 30 L-lysine + 19 L-proline + 11 L-histidine + 42 L-phenylalanine + 25 L-tyrosine  (cytoplasm)

6418. KLMA 50327 OG M1 M9 cycle accumulation (KLMA_50327_cycle_accumulation)
   KLMA_50327_OG_M1_M9_misf -> KLMA_50327_OG_M1_M9_misf2  (endoplasmic reticulum)

6419. KLMA 50327 OG M1 M8 GLNG Golgi N linked glycosylation I sec Och1p complex (KLMA_50327_GLNG_Golgi_N_linked_glycosylation_I_sec_Och1p_complex)
   5 GDP-alpha-D-mannose[Golgi] + KLMA 50327 OG M1 M8[Golgi] -> 5 GDP[Golgi] + KLMA 50327 OG M1 M8 GNG G1[Golgi]  (Golgi)

6420. KLMA 50327 OG M1 M8 GLNG Golgi N linked glycosylation II sec MPOLI complex (KLMA_50327_GLNG_Golgi_N_linked_glycosylation_II_sec_MPOLI_complex)
   5 GDP-alpha-D-mannose[Golgi] + KLMA 50327 OG M1 M8 GNG G1[Golgi] -> 5 GDP[Golgi] + KLMA 50327 OG M1 M8 GNG G2[Golgi]  (Golgi)

6421. KLMA 50327 OG M1 M8 GLNG Golgi N linked glycosylation III sec MPoLII complex (KLMA_50327_GLNG_Golgi_N_linked_glycosylation_III_sec_MPoLII_complex)
   39 GDP-alpha-D-mannose[Golgi] + KLMA 50327 OG M1 M8 GNG G2[Golgi] -> 39 GDP[Golgi] + KLMA 50327 OG M1 M8 GNG G3[Golgi]  (Golgi)

6422. KLMA 50327 OG M1 M8 GLNG Golgi N linked glycosylation II sec Mnn1p Mnn2p Mnn5p complex (KLMA_50327_GLNG_Golgi_N_linked_glycosylation_II_sec_Mnn1p_Mnn2p_Mnn5p_complex)
   5 GDP-alpha-D-mannose[Golgi] + KLMA 50327 OG M1 M8 GNG G3[Golgi] -> 5 GDP[Golgi] + KLMA 50327 OG M1 M8 GNG G4[Golgi]  (Golgi)

6423. KLMA 50327 OG M1 M8 GNG G4 GLOG Golgi O linked manosylation I sec Kre2p ktr1p ktr3p complex (KLMA_50327_GLOG_Golgi_O_linked_manosylation_I_sec_Kre2p_ktr1p_ktr3p_complex)
   3 GDP-alpha-D-mannose[Golgi] + KLMA 50327 OG M1 M8 GNG G4[Golgi] -> 3 GDP[Golgi] + KLMA 50327 OG M1 M8 GNG G4 GOG G1[Golgi]  (Golgi)

6424. KLMA 50327 OG M1 M8 GNG G4 GLOG Golgi O linked manosylation II sec Mnn1p complex (KLMA_50327_GLOG_Golgi_O_linked_manosylation_II_sec_Mnn1p_complex)
   2 GDP-alpha-D-mannose[Golgi] + KLMA 50327 OG M1 M8 GNG G4 GOG G1[Golgi] -> 2 GDP[Golgi] + KLMA 50327 OG M1 M8 GNG G4 GOG G2[Golgi]  (Golgi)

6425. KLMA_50327_OG_M1_M8_GNG_G4_GOG_G2 Mature (KLMA_50327_Mature)
   KLMA 50327 OG M1 M8 GNG G4 GOG G2[Golgi] -> KLMA 50327 OG M1 M8 GNG G4 GOG G2 mature[Golgi]  (Golgi)

6426. KLMA_50332_ERAD2B
   KLMA_50332_misf -> KLMA_50332_misf_G1  (endoplasmic reticulum)

6427. KLMA_50332_ER no real function3 (KLMA_50332_ERAD3B)
   KLMA_50332_misf_G1 -> KLMA_50332_misf_G2  (endoplasmic reticulum)

6428. KLMA_50332_ER no real function4 (KLMA_50332_ERAD4B)
   KLMA_50332_misf_G2 -> KLMA_50332_misf_G3  (endoplasmic reticulum)

6429. KLMA 50332 GPImisfoldII (KLMA_50332_ERAD5B)
   KLMA_50332_misf_G3 -> KLMA_50332_misf_G4  (endoplasmic reticulum)

6430. KLMA_50332_Survaliancecplx formation of misfoled protein_Yos9p_Hrd3p_Hrd1p_Usa1p_Der1p (KLMA_50332_ERADL_sec_Cue1p_Ubc6p_Ubc7p_Yos9p_Hrd1p_Hrd3p_Der1p_Usa1p_complex)
   KLMA_50332_misf_G4 -> KLMA_50332_misf_G5  (endoplasmic reticulum)

6431. KLMA 50332 ERAD sec Dsk2p Rad23p Uba1p complex (KLMA_50332_ERAD7C_sec_Dsk2p_Rad23p_Uba1p_complex)
   KLMA 50332 misf G6 -> KLMA 50332 misfolding  (cytoplasm)

6432. KLMA_50332_degradation_misfolding_c
   KLMA 50332 misfolding -> KLMA 50332 subunit  (cytoplasm)

6433. r_KLMA_50332_subunit_degradation
   768 ATP + 768 H2O + KLMA 50332 subunit -> 768 H+ + 768 ADP + 768 phosphate + 37 L-glycine + 39 L-serine + 31 L-glutamate + 16 L-glutamine + 32 L-aspartate + 39 L-alanine + 32 L-asparagine + 26 L-arginine + 33 L-threonine + 7 L-cysteine + 24 L-tryptophan + 14 L-methionine + 55 L-leucine + 46 L-valine + 29 L-isoleucine + 40 L-lysine + 15 L-proline + 8 L-histidine + 37 L-phenylalanine + 32 L-tyrosine  (cytoplasm)

6434. KLMA_50332_cycle_accumulation
   KLMA_50332_misf -> KLMA_50332_misf2  (endoplasmic reticulum)

6435. KLMA_50332 Mature (KLMA_50332_Mature)
   KLMA_50332[Golgi] -> KLMA 50332 mature[Golgi]  (Golgi)

6436. KLMA_50333 folding into m (KLMA_50333_folding_m)
   KLMA 50333 peptide -> KLMA 50333 folding  (mitochondrion)

6437. KLMA_50333 Misfolding (KLMA_50333_misfold_m)
   KLMA 50333 folding -> KLMA 50333 misfolding  (mitochondrion)

6438. KLMA_50333 Misfolding (KLMA_50333_degradation_misfolding_m)
   KLMA 50333 misfolding -> KLMA 50333 subunit  (mitochondrion)

6439. KLMA_50360_ERAD2B
   KLMA_50360_misf -> KLMA_50360_misf_G1  (endoplasmic reticulum)

6440. KLMA_50360_ER no real function3 (KLMA_50360_ERAD3B)
   KLMA_50360_misf_G1 -> KLMA_50360_misf_G2  (endoplasmic reticulum)

6441. KLMA_50360_ER no real function4 (KLMA_50360_ERAD4B)
   KLMA_50360_misf_G2 -> KLMA_50360_misf_G3  (endoplasmic reticulum)

6442. KLMA 50360 GPImisfoldII (KLMA_50360_ERAD5B)
   KLMA_50360_misf_G3 -> KLMA_50360_misf_G4  (endoplasmic reticulum)

6443. KLMA_50360_Survaliancecplx formation of misfoled protein_Yos9p_Hrd3p_Hrd1p_Usa1p_Der1p (KLMA_50360_ERADL_sec_Cue1p_Ubc6p_Ubc7p_Yos9p_Hrd1p_Hrd3p_Der1p_Usa1p_complex)
   KLMA_50360_misf_G4 -> KLMA_50360_misf_G5  (endoplasmic reticulum)

6444. KLMA 50360 ERAD sec Dsk2p Rad23p Uba1p complex (KLMA_50360_ERAD7C_sec_Dsk2p_Rad23p_Uba1p_complex)
   KLMA 50360 misf G6 -> KLMA 50360 misfolding  (cytoplasm)

6445. KLMA_50360_degradation_misfolding_c
   KLMA 50360 misfolding -> KLMA 50360 subunit  (cytoplasm)

6446. r_KLMA_50360_subunit_degradation
   735 ATP + 735 H2O + KLMA 50360 subunit -> 735 H+ + 735 ADP + 735 phosphate + 53 L-glycine + 46 L-serine + 24 L-glutamate + 16 L-glutamine + 19 L-aspartate + 41 L-alanine + 16 L-asparagine + 18 L-arginine + 37 L-threonine + 14 L-cysteine + 13 L-tryptophan + 21 L-methionine + 41 L-leucine + 51 L-valine + 41 L-isoleucine + 27 L-lysine + 19 L-proline + 4 L-histidine + 42 L-phenylalanine + 24 L-tyrosine  (cytoplasm)

6447. KLMA_50360_cycle_accumulation
   KLMA_50360_misf -> KLMA_50360_misf2  (endoplasmic reticulum)

6448. KLMA_50360 Mature (KLMA_50360_Mature)
   KLMA_50360[Golgi] -> KLMA 50360 mature[Golgi]  (Golgi)

6449. KLMA_50361_ERAD2B
   KLMA_50361_misf -> KLMA_50361_misf_G1  (endoplasmic reticulum)

6450. KLMA_50361_ER no real function3 (KLMA_50361_ERAD3B)
   KLMA_50361_misf_G1 -> KLMA_50361_misf_G2  (endoplasmic reticulum)

6451. KLMA_50361_ER no real function4 (KLMA_50361_ERAD4B)
   KLMA_50361_misf_G2 -> KLMA_50361_misf_G3  (endoplasmic reticulum)

6452. KLMA 50361 GPImisfoldII (KLMA_50361_ERAD5B)
   KLMA_50361_misf_G3 -> KLMA_50361_misf_G4  (endoplasmic reticulum)

6453. KLMA_50361_Survaliancecplx formation of misfoled protein_Yos9p_Hrd3p_Hrd1p_Usa1p_Der1p (KLMA_50361_ERADL_sec_Cue1p_Ubc6p_Ubc7p_Yos9p_Hrd1p_Hrd3p_Der1p_Usa1p_complex)
   KLMA_50361_misf_G4 -> KLMA_50361_misf_G5  (endoplasmic reticulum)

6454. KLMA 50361 ERAD sec Dsk2p Rad23p Uba1p complex (KLMA_50361_ERAD7C_sec_Dsk2p_Rad23p_Uba1p_complex)
   KLMA 50361 misf G6 -> KLMA 50361 misfolding  (cytoplasm)

6455. KLMA_50361_degradation_misfolding_c
   KLMA 50361 misfolding -> KLMA 50361 subunit  (cytoplasm)

6456. r_KLMA_50361_subunit_degradation
   741 ATP + 741 H2O + KLMA 50361 subunit -> 741 H+ + 741 ADP + 741 phosphate + 51 L-glycine + 43 L-serine + 21 L-glutamate + 16 L-glutamine + 21 L-aspartate + 45 L-alanine + 18 L-asparagine + 20 L-arginine + 36 L-threonine + 14 L-cysteine + 13 L-tryptophan + 22 L-methionine + 39 L-leucine + 49 L-valine + 45 L-isoleucine + 26 L-lysine + 19 L-proline + 7 L-histidine + 42 L-phenylalanine + 24 L-tyrosine  (cytoplasm)

6457. KLMA_50361_cycle_accumulation
   KLMA_50361_misf -> KLMA_50361_misf2  (endoplasmic reticulum)

6458. KLMA_50361 Mature (KLMA_50361_Mature)
   KLMA_50361[Golgi] -> KLMA 50361 mature[Golgi]  (Golgi)

6459. KLMA_50362_ERAD2B
   KLMA_50362_misf -> KLMA_50362_misf_G1  (endoplasmic reticulum)

6460. KLMA_50362_ER no real function3 (KLMA_50362_ERAD3B)
   KLMA_50362_misf_G1 -> KLMA_50362_misf_G2  (endoplasmic reticulum)

6461. KLMA_50362_ER no real function4 (KLMA_50362_ERAD4B)
   KLMA_50362_misf_G2 -> KLMA_50362_misf_G3  (endoplasmic reticulum)

6462. KLMA 50362 GPImisfoldII (KLMA_50362_ERAD5B)
   KLMA_50362_misf_G3 -> KLMA_50362_misf_G4  (endoplasmic reticulum)

6463. KLMA_50362_Survaliancecplx formation of misfoled protein_Yos9p_Hrd3p_Hrd1p_Usa1p_Der1p (KLMA_50362_ERADL_sec_Cue1p_Ubc6p_Ubc7p_Yos9p_Hrd1p_Hrd3p_Der1p_Usa1p_complex)
   KLMA_50362_misf_G4 -> KLMA_50362_misf_G5  (endoplasmic reticulum)

6464. KLMA 50362 ERAD sec Dsk2p Rad23p Uba1p complex (KLMA_50362_ERAD7C_sec_Dsk2p_Rad23p_Uba1p_complex)
   KLMA 50362 misf G6 -> KLMA 50362 misfolding  (cytoplasm)

6465. KLMA_50362_degradation_misfolding_c
   KLMA 50362 misfolding -> KLMA 50362 subunit  (cytoplasm)

6466. r_KLMA_50362_subunit_degradation
   534 ATP + 534 H2O + KLMA 50362 subunit -> 534 H+ + 534 ADP + 534 phosphate + 36 L-glycine + 31 L-serine + 16 L-glutamate + 11 L-glutamine + 13 L-aspartate + 28 L-alanine + 9 L-asparagine + 15 L-arginine + 26 L-threonine + 11 L-cysteine + 12 L-tryptophan + 15 L-methionine + 35 L-leucine + 39 L-valine + 26 L-isoleucine + 20 L-lysine + 15 L-proline + 4 L-histidine + 30 L-phenylalanine + 20 L-tyrosine  (cytoplasm)

6467. KLMA_50362_cycle_accumulation
   KLMA_50362_misf -> KLMA_50362_misf2  (endoplasmic reticulum)

6468. KLMA_50362 Mature (KLMA_50362_Mature)
   KLMA_50362[Golgi] -> KLMA 50362 mature[Golgi]  (Golgi)

6469. KLMA_50363_ERAD2B
   KLMA_50363_misf -> KLMA_50363_misf_G1  (endoplasmic reticulum)

6470. KLMA_50363_ER no real function3 (KLMA_50363_ERAD3B)
   KLMA_50363_misf_G1 -> KLMA_50363_misf_G2  (endoplasmic reticulum)

6471. KLMA_50363_ER no real function4 (KLMA_50363_ERAD4B)
   KLMA_50363_misf_G2 -> KLMA_50363_misf_G3  (endoplasmic reticulum)

6472. KLMA 50363 GPImisfoldII (KLMA_50363_ERAD5B)
   KLMA_50363_misf_G3 -> KLMA_50363_misf_G4  (endoplasmic reticulum)

6473. KLMA_50363_Survaliancecplx formation of misfoled protein_Yos9p_Hrd3p_Hrd1p_Usa1p_Der1p (KLMA_50363_ERADL_sec_Cue1p_Ubc6p_Ubc7p_Yos9p_Hrd1p_Hrd3p_Der1p_Usa1p_complex)
   KLMA_50363_misf_G4 -> KLMA_50363_misf_G5  (endoplasmic reticulum)

6474. KLMA 50363 ERAD sec Dsk2p Rad23p Uba1p complex (KLMA_50363_ERAD7C_sec_Dsk2p_Rad23p_Uba1p_complex)
   KLMA 50363 misf G6 -> KLMA 50363 misfolding  (cytoplasm)

6475. KLMA_50363_degradation_misfolding_c
   KLMA 50363 misfolding -> KLMA 50363 subunit  (cytoplasm)

6476. r_KLMA_50363_subunit_degradation
   741 ATP + 741 H2O + KLMA 50363 subunit -> 741 H+ + 741 ADP + 741 phosphate + 49 L-glycine + 43 L-serine + 24 L-glutamate + 15 L-glutamine + 22 L-aspartate + 40 L-alanine + 23 L-asparagine + 24 L-arginine + 35 L-threonine + 16 L-cysteine + 12 L-tryptophan + 21 L-methionine + 39 L-leucine + 44 L-valine + 46 L-isoleucine + 24 L-lysine + 18 L-proline + 7 L-histidine + 38 L-phenylalanine + 31 L-tyrosine  (cytoplasm)

6477. KLMA_50363_cycle_accumulation
   KLMA_50363_misf -> KLMA_50363_misf2  (endoplasmic reticulum)

6478. KLMA_50363 Mature (KLMA_50363_Mature)
   KLMA_50363[Golgi] -> KLMA 50363 mature[Golgi]  (Golgi)

6479. KLMA_50364_ERAD2B
   KLMA_50364_misf -> KLMA_50364_misf_G1  (endoplasmic reticulum)

6480. KLMA_50364_ER no real function3 (KLMA_50364_ERAD3B)
   KLMA_50364_misf_G1 -> KLMA_50364_misf_G2  (endoplasmic reticulum)

6481. KLMA_50364_ER no real function4 (KLMA_50364_ERAD4B)
   KLMA_50364_misf_G2 -> KLMA_50364_misf_G3  (endoplasmic reticulum)

6482. KLMA 50364 GPImisfoldII (KLMA_50364_ERAD5B)
   KLMA_50364_misf_G3 -> KLMA_50364_misf_G4  (endoplasmic reticulum)

6483. KLMA_50364_Survaliancecplx formation of misfoled protein_Yos9p_Hrd3p_Hrd1p_Usa1p_Der1p (KLMA_50364_ERADL_sec_Cue1p_Ubc6p_Ubc7p_Yos9p_Hrd1p_Hrd3p_Der1p_Usa1p_complex)
   KLMA_50364_misf_G4 -> KLMA_50364_misf_G5  (endoplasmic reticulum)

6484. KLMA 50364 ERAD sec Dsk2p Rad23p Uba1p complex (KLMA_50364_ERAD7C_sec_Dsk2p_Rad23p_Uba1p_complex)
   KLMA 50364 misf G6 -> KLMA 50364 misfolding  (cytoplasm)

6485. KLMA_50364_degradation_misfolding_c
   KLMA 50364 misfolding -> KLMA 50364 subunit  (cytoplasm)

6486. r_KLMA_50364_subunit_degradation
   730 ATP + 730 H2O + KLMA 50364 subunit -> 730 H+ + 730 ADP + 730 phosphate + 52 L-glycine + 42 L-serine + 24 L-glutamate + 12 L-glutamine + 20 L-aspartate + 32 L-alanine + 19 L-asparagine + 24 L-arginine + 34 L-threonine + 14 L-cysteine + 12 L-tryptophan + 20 L-methionine + 47 L-leucine + 48 L-valine + 46 L-isoleucine + 27 L-lysine + 17 L-proline + 9 L-histidine + 37 L-phenylalanine + 27 L-tyrosine  (cytoplasm)

6487. KLMA_50364_cycle_accumulation
   KLMA_50364_misf -> KLMA_50364_misf2  (endoplasmic reticulum)

6488. KLMA_50364 Mature (KLMA_50364_Mature)
   KLMA_50364[Golgi] -> KLMA 50364 mature[Golgi]  (Golgi)

6489. KLMA 50368 OG M1 M9 ERAD2B (KLMA_50368_ERAD2B)
   KLMA_50368_OG_M1_M9_misf -> KLMA_50368_OG_M1_M9_misf_G1  (endoplasmic reticulum)

6490. KLMA 50368 OG M1 M9 GPImisfoldII (KLMA_50368_ERAD5B)
   KLMA_50368_OG_M1_M9_misf_G3 -> KLMA_50368_OG_M1_M9_misf_G4  (endoplasmic reticulum)

6491. KLMA_50368_OG_M1_M9_Survaliancecplx formation of misfoled protein_Yos9p_Hrd3p_Hrd1p_Usa1p_Der1p (KLMA_50368_ERADL_sec_Cue1p_Ubc6p_Ubc7p_Yos9p_Hrd1p_Hrd3p_Der1p_Usa1p_complex)
   KLMA_50368_OG_M1_M9_misf_G4 -> KLMA_50368_OG_M1_M9_misf_G5  (endoplasmic reticulum)

6492. KLMA_50368_degradation_misfolding_c
   KLMA 50368 misfolding -> KLMA 50368 subunit  (cytoplasm)

6493. r_KLMA_50368_subunit_degradation
   2366 ATP + 2366 H2O + KLMA 50368 subunit -> 2366 H+ + 2366 ADP + 2366 phosphate + 88 L-glycine + 184 L-serine + 107 L-glutamate + 176 L-glutamine + 85 L-aspartate + 128 L-alanine + 112 L-asparagine + 53 L-arginine + 103 L-threonine + 6 L-cysteine + 14 L-tryptophan + 35 L-methionine + 143 L-leucine + 79 L-valine + 68 L-isoleucine + 108 L-lysine + 190 L-proline + 26 L-histidine + 76 L-phenylalanine + 40 L-tyrosine  (cytoplasm)

6494. KLMA 50368 OG M1 M9 cycle accumulation (KLMA_50368_cycle_accumulation)
   KLMA_50368_OG_M1_M9_misf -> KLMA_50368_OG_M1_M9_misf2  (endoplasmic reticulum)

6495. KLMA 50368 OG M1 M8 GLNG Golgi N linked glycosylation I sec Och1p complex (KLMA_50368_GLNG_Golgi_N_linked_glycosylation_I_sec_Och1p_complex)
   11 GDP-alpha-D-mannose[Golgi] + KLMA 50368 OG M1 M8[Golgi] -> 11 GDP[Golgi] + KLMA 50368 OG M1 M8 GNG G1[Golgi]  (Golgi)

6496. KLMA 50368 OG M1 M8 GLNG Golgi N linked glycosylation II sec MPOLI complex (KLMA_50368_GLNG_Golgi_N_linked_glycosylation_II_sec_MPOLI_complex)
   11 GDP-alpha-D-mannose[Golgi] + KLMA 50368 OG M1 M8 GNG G1[Golgi] -> 11 GDP[Golgi] + KLMA 50368 OG M1 M8 GNG G2[Golgi]  (Golgi)

6497. KLMA 50368 OG M1 M8 GLNG Golgi N linked glycosylation III sec MPoLII complex (KLMA_50368_GLNG_Golgi_N_linked_glycosylation_III_sec_MPoLII_complex)
   85.8 GDP-alpha-D-mannose[Golgi] + KLMA 50368 OG M1 M8 GNG G2[Golgi] -> 85.8 GDP[Golgi] + KLMA 50368 OG M1 M8 GNG G3[Golgi]  (Golgi)

6498. KLMA 50368 OG M1 M8 GLNG Golgi N linked glycosylation II sec Mnn1p Mnn2p Mnn5p complex (KLMA_50368_GLNG_Golgi_N_linked_glycosylation_II_sec_Mnn1p_Mnn2p_Mnn5p_complex)
   11 GDP-alpha-D-mannose[Golgi] + KLMA 50368 OG M1 M8 GNG G3[Golgi] -> 11 GDP[Golgi] + KLMA 50368 OG M1 M8 GNG G4[Golgi]  (Golgi)

6499. KLMA 50368 OG M1 M8 GNG G4 GLOG Golgi O linked manosylation I sec Kre2p ktr1p ktr3p complex (KLMA_50368_GLOG_Golgi_O_linked_manosylation_I_sec_Kre2p_ktr1p_ktr3p_complex)
   18 GDP-alpha-D-mannose[Golgi] + KLMA 50368 OG M1 M8 GNG G4[Golgi] -> 18 GDP[Golgi] + KLMA 50368 OG M1 M8 GNG G4 GOG G1[Golgi]  (Golgi)

6500. KLMA 50368 OG M1 M8 GNG G4 GLOG Golgi O linked manosylation II sec Mnn1p complex (KLMA_50368_GLOG_Golgi_O_linked_manosylation_II_sec_Mnn1p_complex)
   12 GDP-alpha-D-mannose[Golgi] + KLMA 50368 OG M1 M8 GNG G4 GOG G1[Golgi] -> 12 GDP[Golgi] + KLMA 50368 OG M1 M8 GNG G4 GOG G2[Golgi]  (Golgi)

6501. KLMA_50368_OG_M1_M8_GNG_G4_GOG_G2 Mature (KLMA_50368_Mature)
   KLMA 50368 OG M1 M8 GNG G4 GOG G2[Golgi] -> KLMA 50368 OG M1 M8 GNG G4 GOG G2 mature[Golgi]  (Golgi)

6502. KLMA 50381 M9 ERAD2B (KLMA_50381_ERAD2B)
   KLMA_50381_M9_misf -> KLMA_50381_M9_misf_G1  (endoplasmic reticulum)

6503. KLMA 50381 M9 GPImisfoldII (KLMA_50381_ERAD5B)
   KLMA_50381_M9_misf_G3 -> KLMA_50381_M9_misf_G4  (endoplasmic reticulum)

6504. KLMA_50381_M9_Survaliancecplx formation of misfoled protein_Yos9p_Hrd3p_Hrd1p_Usa1p_Der1p (KLMA_50381_ERADL_sec_Cue1p_Ubc6p_Ubc7p_Yos9p_Hrd1p_Hrd3p_Der1p_Usa1p_complex)
   KLMA_50381_M9_misf_G4 -> KLMA_50381_M9_misf_G5  (endoplasmic reticulum)

6505. KLMA_50381_degradation_misfolding_c
   KLMA 50381 misfolding -> KLMA 50381 subunit  (cytoplasm)

6506. r_KLMA_50381_subunit_degradation
   828 ATP + 828 H2O + KLMA 50381 subunit -> 828 H+ + 828 ADP + 828 phosphate + 40 L-glycine + 55 L-serine + 42 L-glutamate + 20 L-glutamine + 45 L-aspartate + 21 L-alanine + 44 L-asparagine + 25 L-arginine + 27 L-threonine + 9 L-cysteine + 11 L-tryptophan + 22 L-methionine + 58 L-leucine + 24 L-valine + 40 L-isoleucine + 49 L-lysine + 29 L-proline + 20 L-histidine + 37 L-phenylalanine + 20 L-tyrosine  (cytoplasm)

6507. KLMA 50381 M9 cycle accumulation (KLMA_50381_cycle_accumulation)
   KLMA_50381_M9_misf -> KLMA_50381_M9_misf2  (endoplasmic reticulum)

6508. KLMA 50381 M8 GLNG Golgi N linked glycosylation I sec Och1p complex (KLMA_50381_GLNG_Golgi_N_linked_glycosylation_I_sec_Och1p_complex)
   3 GDP-alpha-D-mannose[Golgi] + KLMA 50381 M8[Golgi] -> 3 GDP[Golgi] + KLMA 50381 M8 GNG G1[Golgi]  (Golgi)

6509. KLMA 50381 M8 GLNG Golgi N linked glycosylation II sec MPOLI complex (KLMA_50381_GLNG_Golgi_N_linked_glycosylation_II_sec_MPOLI_complex)
   3 GDP-alpha-D-mannose[Golgi] + KLMA 50381 M8 GNG G1[Golgi] -> 3 GDP[Golgi] + KLMA 50381 M8 GNG G2[Golgi]  (Golgi)

6510. KLMA 50381 M8 GLNG Golgi N linked glycosylation III sec MPoLII complex (KLMA_50381_GLNG_Golgi_N_linked_glycosylation_III_sec_MPoLII_complex)
   23.4 GDP-alpha-D-mannose[Golgi] + KLMA 50381 M8 GNG G2[Golgi] -> 23.4 GDP[Golgi] + KLMA 50381 M8 GNG G3[Golgi]  (Golgi)

6511. KLMA 50381 M8 GLNG Golgi N linked glycosylation II sec Mnn1p Mnn2p Mnn5p complex (KLMA_50381_GLNG_Golgi_N_linked_glycosylation_II_sec_Mnn1p_Mnn2p_Mnn5p_complex)
   3 GDP-alpha-D-mannose[Golgi] + KLMA 50381 M8 GNG G3[Golgi] -> 3 GDP[Golgi] + KLMA 50381 M8 GNG G4[Golgi]  (Golgi)

6512. KLMA_50381_M8_GNG_G4 Mature (KLMA_50381_Mature)
   KLMA 50381 M8 GNG G4[Golgi] -> KLMA 50381 M8 GNG G4 mature[Golgi]  (Golgi)

6513. KLMA 50381 M8 GNG G4 mature transportFromGolgiToOthercompartment (KLMA_50381_transportFromGolgiToOthercompartment)
   KLMA 50381 M8 GNG G4 mature[Golgi] -> KLMA 50381 folding[Golgi]  (Golgi)

6514. KLMA 50390 OG M1 ERAD2B (KLMA_50390_ERAD2B)
   KLMA_50390_OG_M1_misf -> KLMA_50390_OG_M1_misf_G1  (endoplasmic reticulum)

6515. KLMA_50390_OG_M1_ER no real function3 (KLMA_50390_ERAD3B)
   KLMA_50390_OG_M1_misf_G1 -> KLMA_50390_OG_M1_misf_G2  (endoplasmic reticulum)

6516. KLMA_50390_OG_M1_ER no real function4 (KLMA_50390_ERAD4B)
   KLMA_50390_OG_M1_misf_G2 -> KLMA_50390_OG_M1_misf_G3  (endoplasmic reticulum)

6517. KLMA 50390 OG M1 GPImisfoldII (KLMA_50390_ERAD5B)
   KLMA_50390_OG_M1_misf_G3 -> KLMA_50390_OG_M1_misf_G4  (endoplasmic reticulum)

6518. KLMA 50390 OG M1 sec Cue1p Ubc6p Ubc7p Hrd1p Hrd3p Der1p complex (KLMA_50390_ERADM_sec_Cue1p_Ubc6p_Ubc7p_Hrd1p_Hrd3p_Der1p_complex)
   KLMA_50390_OG_M1_misf_G4 -> KLMA_50390_OG_M1_misf_G5  (endoplasmic reticulum)

6519. KLMA 50390 OG M1 ERADM2 sec Cue1p Ubc6p Ubc7p Doa10p complex (KLMA_50390_ERADM2_sec_Cue1p_Ubc6p_Ubc7p_Doa10p_complex)
   KLMA_50390_OG_M1_misf_G4 -> KLMA_50390_OG_M1_misf_G5  (endoplasmic reticulum)

6520. KLMA_50390_degradation_misfolding_c
   KLMA 50390 misfolding -> KLMA 50390 subunit  (cytoplasm)

6521. r_KLMA_50390_subunit_degradation
   535 ATP + 535 H2O + KLMA 50390 subunit -> 535 H+ + 535 ADP + 535 phosphate + 21 L-glycine + 40 L-serine + 30 L-glutamate + 12 L-glutamine + 27 L-aspartate + 22 L-alanine + 21 L-asparagine + 15 L-arginine + 29 L-threonine + 7 L-tryptophan + 2 L-methionine + 37 L-leucine + 36 L-valine + 26 L-isoleucine + 23 L-lysine + 14 L-proline + 8 L-histidine + 23 L-phenylalanine + 20 L-tyrosine  (cytoplasm)

6522. KLMA 50390 OG M1 cycle accumulation (KLMA_50390_cycle_accumulation)
   KLMA_50390_OG_M1_misf -> KLMA_50390_OG_M1_misf2  (endoplasmic reticulum)

6523. KLMA 50390 OG M1 GLOG Golgi O linked manosylation I sec Kre2p ktr1p ktr3p complex (KLMA_50390_GLOG_Golgi_O_linked_manosylation_I_sec_Kre2p_ktr1p_ktr3p_complex)
   3 GDP-alpha-D-mannose[Golgi] + KLMA 50390 OG M1[Golgi] -> 3 GDP[Golgi] + KLMA 50390 OG M1 GOG G1[Golgi]  (Golgi)

6524. KLMA 50390 OG M1 GLOG Golgi O linked manosylation II sec Mnn1p complex (KLMA_50390_GLOG_Golgi_O_linked_manosylation_II_sec_Mnn1p_complex)
   2 GDP-alpha-D-mannose[Golgi] + KLMA 50390 OG M1 GOG G1[Golgi] -> 2 GDP[Golgi] + KLMA 50390 OG M1 GOG G2[Golgi]  (Golgi)

6525. KLMA_50390_OG_M1_GOG_G2 Mature (KLMA_50390_Mature)
   KLMA 50390 OG M1 GOG G2[Golgi] -> KLMA 50390 OG M1 GOG G2 mature[Golgi]  (Golgi)

6526. KLMA_50396_ERAD2B
   KLMA_50396_misf -> KLMA_50396_misf_G1  (endoplasmic reticulum)

6527. KLMA_50396_ER no real function3 (KLMA_50396_ERAD3B)
   KLMA_50396_misf_G1 -> KLMA_50396_misf_G2  (endoplasmic reticulum)

6528. KLMA_50396_ER no real function4 (KLMA_50396_ERAD4B)
   KLMA_50396_misf_G2 -> KLMA_50396_misf_G3  (endoplasmic reticulum)

6529. KLMA 50396 GPImisfoldII (KLMA_50396_ERAD5B)
   KLMA_50396_misf_G3 -> KLMA_50396_misf_G4  (endoplasmic reticulum)

6530. KLMA_50396_Survaliancecplx formation of misfoled protein_Yos9p_Hrd3p_Hrd1p_Usa1p_Der1p (KLMA_50396_ERADL_sec_Cue1p_Ubc6p_Ubc7p_Yos9p_Hrd1p_Hrd3p_Der1p_Usa1p_complex)
   KLMA_50396_misf_G4 -> KLMA_50396_misf_G5  (endoplasmic reticulum)

6531. KLMA 50396 ERAD sec Dsk2p Rad23p Uba1p complex (KLMA_50396_ERAD7C_sec_Dsk2p_Rad23p_Uba1p_complex)
   KLMA 50396 misf G6 -> KLMA 50396 misfolding  (cytoplasm)

6532. KLMA_50396_degradation_misfolding_c
   KLMA 50396 misfolding -> KLMA 50396 subunit  (cytoplasm)

6533. r_KLMA_50396_subunit_degradation
   479 ATP + 479 H2O + KLMA 50396 subunit -> 479 H+ + 479 ADP + 479 phosphate + 33 L-glycine + 34 L-serine + 16 L-glutamate + 11 L-glutamine + 13 L-aspartate + 22 L-alanine + 13 L-asparagine + 14 L-arginine + 24 L-threonine + 4 L-cysteine + 4 L-tryptophan + 10 L-methionine + 39 L-leucine + 27 L-valine + 22 L-isoleucine + 22 L-lysine + 18 L-proline + 10 L-histidine + 15 L-phenylalanine + 19 L-tyrosine  (cytoplasm)

6534. KLMA_50396_cycle_accumulation
   KLMA_50396_misf -> KLMA_50396_misf2  (endoplasmic reticulum)

6535. KLMA_50396 Mature (KLMA_50396_Mature)
   KLMA_50396[Golgi] -> KLMA 50396 mature[Golgi]  (Golgi)

6536. KLMA 50412 M9 ERAD2B (KLMA_50412_ERAD2B)
   KLMA_50412_M9_misf -> KLMA_50412_M9_misf_G1  (endoplasmic reticulum)

6537. KLMA 50412 M9 GPImisfoldII (KLMA_50412_ERAD5B)
   KLMA_50412_M9_misf_G3 -> KLMA_50412_M9_misf_G4  (endoplasmic reticulum)

6538. KLMA_50412_M9_Survaliancecplx formation of misfoled protein_Yos9p_Hrd3p_Hrd1p_Usa1p_Der1p (KLMA_50412_ERADL_sec_Cue1p_Ubc6p_Ubc7p_Yos9p_Hrd1p_Hrd3p_Der1p_Usa1p_complex)
   KLMA_50412_M9_misf_G4 -> KLMA_50412_M9_misf_G5  (endoplasmic reticulum)

6539. KLMA_50412_degradation_misfolding_c
   KLMA 50412 misfolding -> KLMA 50412 subunit  (cytoplasm)

6540. r_KLMA_50412_subunit_degradation
   283 ATP + 283 H2O + KLMA 50412 subunit -> 283 H+ + 283 ADP + 283 phosphate + 8 L-glycine + 12 L-serine + 15 L-glutamate + 7 L-glutamine + 19 L-aspartate + 14 L-alanine + 12 L-asparagine + 11 L-arginine + 7 L-threonine + 3 L-cysteine + 2 L-tryptophan + 3 L-methionine + 24 L-leucine + 10 L-valine + 13 L-isoleucine + 17 L-lysine + 14 L-proline + 6 L-histidine + 10 L-phenylalanine + 12 L-tyrosine  (cytoplasm)

6541. KLMA 50412 M9 cycle accumulation (KLMA_50412_cycle_accumulation)
   KLMA_50412_M9_misf -> KLMA_50412_M9_misf2  (endoplasmic reticulum)

6542. KLMA 50412 M8 GLNG Golgi N linked glycosylation I sec Och1p complex (KLMA_50412_GLNG_Golgi_N_linked_glycosylation_I_sec_Och1p_complex)
   2 GDP-alpha-D-mannose[Golgi] + KLMA 50412 M8[Golgi] -> 2 GDP[Golgi] + KLMA 50412 M8 GNG G1[Golgi]  (Golgi)

6543. KLMA 50412 M8 GLNG Golgi N linked glycosylation II sec MPOLI complex (KLMA_50412_GLNG_Golgi_N_linked_glycosylation_II_sec_MPOLI_complex)
   2 GDP-alpha-D-mannose[Golgi] + KLMA 50412 M8 GNG G1[Golgi] -> 2 GDP[Golgi] + KLMA 50412 M8 GNG G2[Golgi]  (Golgi)

6544. KLMA 50412 M8 GLNG Golgi N linked glycosylation III sec MPoLII complex (KLMA_50412_GLNG_Golgi_N_linked_glycosylation_III_sec_MPoLII_complex)
   15.6 GDP-alpha-D-mannose[Golgi] + KLMA 50412 M8 GNG G2[Golgi] -> 15.6 GDP[Golgi] + KLMA 50412 M8 GNG G3[Golgi]  (Golgi)

6545. KLMA 50412 M8 GLNG Golgi N linked glycosylation II sec Mnn1p Mnn2p Mnn5p complex (KLMA_50412_GLNG_Golgi_N_linked_glycosylation_II_sec_Mnn1p_Mnn2p_Mnn5p_complex)
   2 GDP-alpha-D-mannose[Golgi] + KLMA 50412 M8 GNG G3[Golgi] -> 2 GDP[Golgi] + KLMA 50412 M8 GNG G4[Golgi]  (Golgi)

6546. KLMA_50412_M8_GNG_G4 Mature (KLMA_50412_Mature)
   KLMA 50412 M8 GNG G4[Golgi] -> KLMA 50412 M8 GNG G4 mature[Golgi]  (Golgi)

6547. KLMA_50433_ERAD2B
   KLMA_50433_misf -> KLMA_50433_misf_G1  (endoplasmic reticulum)

6548. KLMA_50433_ER no real function3 (KLMA_50433_ERAD3B)
   KLMA_50433_misf_G1 -> KLMA_50433_misf_G2  (endoplasmic reticulum)

6549. KLMA_50433_ER no real function4 (KLMA_50433_ERAD4B)
   KLMA_50433_misf_G2 -> KLMA_50433_misf_G3  (endoplasmic reticulum)

6550. KLMA 50433 GPImisfoldII (KLMA_50433_ERAD5B)
   KLMA_50433_misf_G3 -> KLMA_50433_misf_G4  (endoplasmic reticulum)

6551. KLMA_50433_Survaliancecplx formation of misfoled protein_Yos9p_Hrd3p_Hrd1p_Usa1p_Der1p (KLMA_50433_ERADL_sec_Cue1p_Ubc6p_Ubc7p_Yos9p_Hrd1p_Hrd3p_Der1p_Usa1p_complex)
   KLMA_50433_misf_G4 -> KLMA_50433_misf_G5  (endoplasmic reticulum)

6552. KLMA 50433 ERAD sec Dsk2p Rad23p Uba1p complex (KLMA_50433_ERAD7C_sec_Dsk2p_Rad23p_Uba1p_complex)
   KLMA 50433 misf G6 -> KLMA 50433 misfolding  (cytoplasm)

6553. KLMA_50433_degradation_misfolding_c
   KLMA 50433 misfolding -> KLMA 50433 subunit  (cytoplasm)

6554. r_KLMA_50433_subunit_degradation
   409 ATP + 409 H2O + KLMA 50433 subunit -> 409 H+ + 409 ADP + 409 phosphate + 22 L-glycine + 30 L-serine + 15 L-glutamate + 12 L-glutamine + 8 L-aspartate + 20 L-alanine + 10 L-asparagine + 19 L-arginine + 30 L-threonine + 3 L-cysteine + 4 L-tryptophan + 12 L-methionine + 30 L-leucine + 31 L-valine + 18 L-isoleucine + 16 L-lysine + 11 L-proline + 4 L-histidine + 8 L-phenylalanine + 13 L-tyrosine  (cytoplasm)

6555. KLMA_50433_cycle_accumulation
   KLMA_50433_misf -> KLMA_50433_misf2  (endoplasmic reticulum)

6556. KLMA_50433 Mature (KLMA_50433_Mature)
   KLMA_50433[Golgi] -> KLMA 50433 mature[Golgi]  (Golgi)

6557. KLMA_50434_ERAD2B
   KLMA_50434_misf -> KLMA_50434_misf_G1  (endoplasmic reticulum)

6558. KLMA_50434_ER no real function3 (KLMA_50434_ERAD3B)
   KLMA_50434_misf_G1 -> KLMA_50434_misf_G2  (endoplasmic reticulum)

6559. KLMA_50434_ER no real function4 (KLMA_50434_ERAD4B)
   KLMA_50434_misf_G2 -> KLMA_50434_misf_G3  (endoplasmic reticulum)

6560. KLMA 50434 GPImisfoldII (KLMA_50434_ERAD5B)
   KLMA_50434_misf_G3 -> KLMA_50434_misf_G4  (endoplasmic reticulum)

6561. KLMA_50434_Survaliancecplx formation of misfoled protein_Yos9p_Hrd3p_Hrd1p_Usa1p_Der1p (KLMA_50434_ERADL_sec_Cue1p_Ubc6p_Ubc7p_Yos9p_Hrd1p_Hrd3p_Der1p_Usa1p_complex)
   KLMA_50434_misf_G4 -> KLMA_50434_misf_G5  (endoplasmic reticulum)

6562. KLMA 50434 ERAD sec Dsk2p Rad23p Uba1p complex (KLMA_50434_ERAD7C_sec_Dsk2p_Rad23p_Uba1p_complex)
   KLMA 50434 misf G6 -> KLMA 50434 misfolding  (cytoplasm)

6563. KLMA_50434_degradation_misfolding_c
   KLMA 50434 misfolding -> KLMA 50434 subunit  (cytoplasm)

6564. r_KLMA_50434_subunit_degradation
   278 ATP + 278 H2O + KLMA 50434 subunit -> 278 H+ + 278 ADP + 278 phosphate + 11 L-glycine + 13 L-serine + 5 L-glutamate + 10 L-glutamine + 6 L-aspartate + 21 L-alanine + 7 L-asparagine + 8 L-arginine + 12 L-threonine + 5 L-cysteine + 4 L-tryptophan + 11 L-methionine + 28 L-leucine + 16 L-valine + 14 L-isoleucine + 10 L-lysine + 7 L-proline + 6 L-histidine + 9 L-phenylalanine + 12 L-tyrosine  (cytoplasm)

6565. KLMA_50434_cycle_accumulation
   KLMA_50434_misf -> KLMA_50434_misf2  (endoplasmic reticulum)

6566. KLMA_50434 Mature (KLMA_50434_Mature)
   KLMA_50434[Golgi] -> KLMA 50434 mature[Golgi]  (Golgi)

6567. KLMA_50447_ERAD2B
   KLMA_50447_misf -> KLMA_50447_misf_G1  (endoplasmic reticulum)

6568. KLMA_50447_ER no real function3 (KLMA_50447_ERAD3B)
   KLMA_50447_misf_G1 -> KLMA_50447_misf_G2  (endoplasmic reticulum)

6569. KLMA_50447_ER no real function4 (KLMA_50447_ERAD4B)
   KLMA_50447_misf_G2 -> KLMA_50447_misf_G3  (endoplasmic reticulum)

6570. KLMA 50447 GPImisfoldII (KLMA_50447_ERAD5B)
   KLMA_50447_misf_G3 -> KLMA_50447_misf_G4  (endoplasmic reticulum)

6571. KLMA 50447 sec Cue1p Ubc6p Ubc7p Hrd1p Hrd3p Der1p complex (KLMA_50447_ERADM_sec_Cue1p_Ubc6p_Ubc7p_Hrd1p_Hrd3p_Der1p_complex)
   KLMA_50447_misf_G4 -> KLMA_50447_misf_G5  (endoplasmic reticulum)

6572. KLMA_50447_ERADM2_sec_Cue1p_Ubc6p_Ubc7p_Doa10p_complex
   KLMA_50447_misf_G4 -> KLMA_50447_misf_G5  (endoplasmic reticulum)

6573. KLMA 50447 ERAD sec Dsk2p Rad23p Uba1p complex (KLMA_50447_ERAD7C_sec_Dsk2p_Rad23p_Uba1p_complex)
   KLMA 50447 misf G6 -> KLMA 50447 misfolding  (cytoplasm)

6574. KLMA_50447_degradation_misfolding_c
   KLMA 50447 misfolding -> KLMA 50447 subunit  (cytoplasm)

6575. r_KLMA_50447_subunit_degradation
   79 ATP + 79 H2O + KLMA 50447 subunit -> 79 H+ + 79 ADP + 79 phosphate + 4 L-glycine + 6 L-serine + 5 L-glutamate + 2 L-glutamine + 3 L-aspartate + 8 L-alanine + 2 L-asparagine + 5 L-threonine + 3 L-methionine + 5 L-leucine + 7 L-valine + 2 L-isoleucine + 4 L-lysine + L-proline + 3 L-phenylalanine + 2 L-tyrosine  (cytoplasm)

6576. KLMA_50447_cycle_accumulation
   KLMA_50447_misf -> KLMA_50447_misf2  (endoplasmic reticulum)

6577. KLMA_50447 Mature (KLMA_50447_Mature)
   KLMA_50447[Golgi] -> KLMA 50447 mature[Golgi]  (Golgi)

6578. KLMA_50469 folding into m (KLMA_50469_folding_m)
   KLMA 50469 peptide -> KLMA 50469 folding  (mitochondrion)

6579. KLMA_50469 Misfolding (KLMA_50469_misfold_m)
   KLMA 50469 folding -> KLMA 50469 misfolding  (mitochondrion)